Nucleotide metabolism - Nocardioides panacisoli
KEGG pathway npc01232
Organism: Nocardioides panacisoli (Prokaryotes > Bacteria > Actinomycetota > Nocardioides)
Projected from a reference pathway through KEGG orthologs, so not all of it need apply to this organism.
Class: Pathway map

## Guanine ribonucleotide biosynthesis, IMP => GDP,GTP (module M00050, complete in this genome)
Step 1: IMP => Xanthosine 5'-phosphate. IMP + NAD+ + H2O <=> Xanthosine 5'-phosphate + NADH + H+ (R01130, EC 1.1.1.205). Catalysed by IMP dehydrogenase: KUV85_09475, guaB (KUV85_09480).
Step 2: Xanthosine 5'-phosphate => GMP. ATP + Xanthosine 5'-phosphate + Ammonia <=> AMP + Diphosphate + GMP (R01230, EC 6.3.5.2). Catalysed by GMP synthase (glutamine-hydrolysing): guaA (KUV85_09400). Alternatively: ATP + Xanthosine 5'-phosphate + L-Glutamine + H2O <=> AMP + Diphosphate + GMP + L-Glutamate (R01231, EC 6.3.5.2). Catalysed by GMP synthase (glutamine-hydrolysing): guaA.
Step 3: GMP <=> GDP. ATP + GMP <=> ADP + GDP (R00332, EC 2.7.4.8). Catalysed by guanylate kinase: gmk (KUV85_05765).
Step 4: GDP <=> GTP. ATP + GDP <=> ADP + GTP (R00330, EC 2.7.4.6). Catalysed by nucleoside-diphosphate kinase: ndk (KUV85_01730).

## Pyrimidine ribonucleotide biosynthesis, UMP => UDP/UTP,CDP/CTP (module M00052, complete in this genome)
Step 1: UMP <=> UDP. ATP + UMP <=> ADP + UDP (R00158, EC 2.7.4.22). Catalysed by uridylate kinase: pyrH (KUV85_02670).
Step 2: UDP <=> UTP. ATP + UDP <=> ADP + UTP (R00156, EC 2.7.4.6). Catalysed by nucleoside-diphosphate kinase: ndk.
Step 3: UTP => CTP. ATP + UTP + Ammonia <=> ADP + Orthophosphate + CTP (R00571, EC 6.3.4.2). Catalysed by CTP synthase: KUV85_05510. Alternatively: ATP + UTP + L-Glutamine + H2O <=> ADP + Orthophosphate + CTP + L-Glutamate (R00573, EC 6.3.4.2). Catalysed by CTP synthase: KUV85_05510.
Step 4: CTP <=> CDP. ATP + CDP <=> ADP + CTP (R00570, EC 2.7.4.6). Catalysed by nucleoside-diphosphate kinase: ndk.

## Adenine ribonucleotide biosynthesis, IMP => ADP,ATP (module M00049, complete in this genome)
Step 1: IMP => N6-(1,2-Dicarboxyethyl)-AMP. GTP + IMP + L-Aspartate <=> GDP + Orthophosphate + N6-(1,2-Dicarboxyethyl)-AMP (R01135, EC 6.3.4.4). Catalysed by adenylosuccinate synthase: KUV85_11060.
Step 2: N6-(1,2-Dicarboxyethyl)-AMP => AMP. N6-(1,2-Dicarboxyethyl)-AMP <=> Fumarate + AMP (R01083, EC 4.3.2.2). Catalysed by adenylosuccinate lyase: purB (KUV85_11020).
Step 3: AMP <=> ADP. ATP + AMP <=> 2 ADP (R00127, EC 2.7.4.3). Catalysed by adenylate kinase: KUV85_17440.
Step 4: ADP <=> ATP. ATP + NDP <=> ADP + Nucleoside triphosphate (R00331, EC 2.7.4.6). Catalysed by nucleoside-diphosphate kinase: ndk.

## Deoxyribonucleotide biosynthesis, ADP/GDP/CDP/UDP => dATP/dGTP/dCTP/dUTP (module M00053, partly present)
Step 1: ADP => dADP. dADP + Thioredoxin disulfide + H2O <=> Thioredoxin + ADP (R02017, EC 1.17.4.1). Catalysed by ribonucleoside-diphosphate reductase alpha chain: KUV85_10305.
Step 2: dADP <=> dATP. ATP + dADP <=> ADP + dATP (R01137, EC 2.7.4.6). Catalysed by nucleoside-diphosphate kinase: ndk.
Step 3: New starting compound: GDP => dGDP. dGDP + Thioredoxin disulfide + H2O <=> GDP + Thioredoxin (R02019, EC 1.17.4.1). Catalysed by ribonucleoside-diphosphate reductase alpha chain: KUV85_10305.
Step 4: dGDP <=> dGTP. ATP + dGDP <=> ADP + dGTP (R01857, EC 2.7.4.6). Catalysed by nucleoside-diphosphate kinase: ndk.
Step 5: New starting compound: CDP => dCDP. dCDP + Thioredoxin disulfide + H2O <=> Thioredoxin + CDP (R02024, EC 1.17.4.1). Catalysed by ribonucleoside-diphosphate reductase alpha chain: KUV85_10305.
Step 6: dCDP <=> dCTP. ATP + dCDP <=> ADP + dCTP (R02326, EC 2.7.4.6). Catalysed by nucleoside-diphosphate kinase: ndk.
Step 7: New starting compound: UDP <=> dUDP. dUDP + Thioredoxin disulfide + H2O <=> Thioredoxin + UDP (R02018, EC 1.17.4.1). Catalysed by ribonucleoside-diphosphate reductase alpha chain: KUV85_10305.
Step 8: dUDP <=> dUTP. ATP + dUDP <=> ADP + dUTP (R02331, EC 2.7.4.6). Catalysed by nucleoside-diphosphate kinase: ndk.

## Pyrimidine deoxyribonucleotide biosynthesis, UDP => dTTP (module M00938, partly present)
Step 1: UDP <=> dUDP. Reaction R02018 (KUV85_10305), as in step 7 of module M00053.
Step 2: dUDP <=> dUTP. Reaction R02331 (ndk), as in step 8 of module M00053.
Step 3: dUTP => dUMP. dUTP + H2O <=> dUMP + Diphosphate (R02100, EC 3.6.1.23). Catalysed by dUTP diphosphatase: dut (KUV85_03780).
Step 4: dUMP => dTMP. dUMP + 5,10-Methylenetetrahydrofolate <=> Dihydrofolate + dTMP (R02101, EC 2.1.1.45). Catalysed by thymidylate synthase: KUV85_06495.
Step 5: dTMP => dTDP. ATP + dTMP <=> ADP + dTDP (R02094, EC 2.7.4.9). Catalysed by dTMP kinase: tmk (KUV85_12320).
Step 6: dTDP <=> dTTP. ATP + dTDP <=> ADP + dTTP (R02093, EC 2.7.4.6). Catalysed by nucleoside-diphosphate kinase: ndk.

## Adenine ribonucleotide degradation, AMP => Urate (module M00958, partly present)
Step 1: AMP => IMP. Reaction R00181. No gene is listed for this step.
Step 2: IMP => Inosine. IMP + H2O <=> Inosine + Orthophosphate (R01126, EC 3.1.3.5). Catalysed by 5'-nucleotidase / UDP-sugar diphosphatase: KUV85_12455.
Step 3: From the substrate of step 1: AMP => Adenosine. AMP + H2O <=> Adenosine + Orthophosphate (R00183, EC 3.1.3.5). Catalysed by 5'-nucleotidase / UDP-sugar diphosphatase: KUV85_12455.
Step 4: Adenosine => Inosine. Adenosine + H2O <=> Inosine + Ammonia (R01560, EC 3.5.4.4). Catalysed by adenosine deaminase: KUV85_01275, KUV85_16160; purine-nucleoside/S-methyl-5'-thioadenosine phosphorylase / adenosine deaminase: pgeF (KUV85_03425).
Step 5: Inosine <=> Hypoxanthine. Inosine + Orthophosphate <=> Hypoxanthine + alpha-D-Ribose 1-phosphate (R01863, EC 2.4.2.1). Catalysed by purine-nucleoside phosphorylase: KUV85_01330; purine-nucleoside/S-methyl-5'-thioadenosine phosphorylase / adenosine deaminase: pgeF.
Step 6: Hypoxanthine => Xanthine. Reaction R01768 or R01769. No gene is listed for this step.
Step 7: Xanthine => Urate. Reaction R02103 or R02107. No gene is listed for this step.

## Guanine ribonucleotide degradation, GMP => Urate (module M00959, partly present)
Step 1: GMP => Guanosine. GMP + H2O <=> Guanosine + Orthophosphate (R01227, EC 3.1.3.5). Catalysed by 5'-nucleotidase / UDP-sugar diphosphatase: KUV85_12455.
Step 2: Guanosine <=> Guanine. Guanosine + Orthophosphate <=> Guanine + alpha-D-Ribose 1-phosphate (R02147, EC 2.4.2.1). Catalysed by purine-nucleoside phosphorylase: KUV85_01330; purine-nucleoside/S-methyl-5'-thioadenosine phosphorylase / adenosine deaminase: pgeF.
Step 3: Guanine => Xanthine. Reaction R01676. No gene is listed for this step.
Step 4: Xanthine => Urate. Reaction R02103 or R02107. No gene is listed for this step.

## Further reactions
Adenine <=> AMP. AMP + Diphosphate <=> Adenine + 5-Phospho-alpha-D-ribose 1-diphosphate (R00190, EC 2.4.2.7). Catalysed by adenine phosphoribosyltransferase: KUV85_05945.
Hypoxanthine => IMP. IMP + Diphosphate <=> Hypoxanthine + 5-Phospho-alpha-D-ribose 1-diphosphate (R01132, EC 2.4.2.8). Catalysed by hypoxanthine phosphoribosyltransferase: hpt (KUV85_15545).
GMP => IMP. IMP + Ammonia + NADP+ <=> GMP + NADPH + H+ (R01134, EC 1.7.1.7). Catalysed by GMP reductase: KUV85_04890.
dGTP => Deoxyguanosine. dGTP + H2O <=> Deoxyguanosine + Triphosphate (R01856, EC 3.1.5.1). Catalysed by dGTPase: KUV85_07485.
dGMP => Deoxyguanosine. dGMP + H2O <=> Deoxyguanosine + Orthophosphate (R01968, EC 3.1.3.5). Catalysed by 5'-nucleotidase / UDP-sugar diphosphatase: KUV85_12455.
Deoxyguanosine <=> Guanine. Deoxyguanosine + Orthophosphate <=> Guanine + 2-Deoxy-D-ribose 1-phosphate (R01969, EC 2.4.2.1). Catalysed by purine-nucleoside phosphorylase: KUV85_01330.
Guanine => GMP. GMP + Diphosphate <=> Guanine + 5-Phospho-alpha-D-ribose 1-diphosphate (R01229, EC 2.4.2.8). Catalysed by hypoxanthine phosphoribosyltransferase: hpt.
dGMP <=> dGDP. ATP + dGMP <=> ADP + dGDP (R02090, EC 2.7.4.8). Catalysed by guanylate kinase: gmk.
Cytosine => Uracil. Cytosine + H2O <=> Uracil + Ammonia (R00974, EC 3.5.4.1). Catalysed by cytosine/creatinine deaminase: KUV85_11165.
Uracil => UMP. UMP + Diphosphate <=> Uracil + 5-Phospho-alpha-D-ribose 1-diphosphate (R00966, EC 2.4.2.9). Catalysed by uracil phosphoribosyltransferase: upp (KUV85_11760); pyrimidine operon attenuation protein / uracil phosphoribosyltransferase: pyrR (KUV85_05810).
UMP => Uridine. UMP + H2O <=> Uridine + Orthophosphate (R00963, EC 3.1.3.5). Catalysed by 5'-nucleotidase / UDP-sugar diphosphatase: KUV85_12455.
CMP => Cytidine. CMP + H2O <=> Cytidine + Orthophosphate (R00511, EC 3.1.3.5). Catalysed by 5'-nucleotidase / UDP-sugar diphosphatase: KUV85_12455.
CMP <=> CDP. ATP + CMP <=> ADP + CDP (R00512, EC 2.7.4.25). Catalysed by CMP/dCMP kinase: cmk (KUV85_05455).
Cytidine => Uridine. Cytidine + H2O <=> Uridine + Ammonia (R01878, EC 3.5.4.5). Catalysed by cytidine deaminase: KUV85_09095.
dUMP => dUDP. ATP + dUMP <=> ADP + dUDP (R02098, EC 2.7.4.9). Catalysed by dTMP kinase: tmk.
dUMP => Deoxyuridine. dUMP + H2O <=> Deoxyuridine + Orthophosphate (R02102, EC 3.1.3.5). Catalysed by 5'-nucleotidase / UDP-sugar diphosphatase: KUV85_12455.
Deoxyuridine => dUMP. ATP + Deoxyuridine <=> ADP + dUMP (R02099, EC 2.7.1.21). Catalysed by thymidine kinase: KUV85_06695.
dCMP => Deoxycytidine. dCMP + H2O <=> Deoxycytidine + Orthophosphate (R01664, EC 3.1.3.5). Catalysed by 5'-nucleotidase / UDP-sugar diphosphatase: KUV85_12455.
dCMP <=> dCDP. ATP + dCMP <=> ADP + dCDP (R01665, EC 2.7.4.25). Catalysed by CMP/dCMP kinase: cmk.
Deoxycytidine => Deoxyuridine. Deoxycytidine + H2O <=> Deoxyuridine + Ammonia (R02485, EC 3.5.4.5). Catalysed by cytidine deaminase: KUV85_09095.
dCTP => dUTP. dCTP + H2O <=> dUTP + Ammonia (R02325, EC 3.5.4.13). Catalysed by dCTP deaminase: dcd (KUV85_11510).
dTMP => Thymidine. dTMP + H2O <=> Thymidine + Orthophosphate (R01569, EC 3.1.3.5). Catalysed by 5'-nucleotidase / UDP-sugar diphosphatase: KUV85_12455.
Thymidine => dTMP. ATP + Thymidine <=> ADP + dTMP (R01567, EC 2.7.1.21). Catalysed by thymidine kinase: KUV85_06695.
Thymidine <=> Thymine. Thymidine + Orthophosphate <=> Thymine + 2-Deoxy-D-ribose 1-phosphate (R01570, EC 2.4.2.4). Catalysed by thymidine phosphorylase: KUV85_09090.
dTTP => dTMP. dTTP + H2O <=> dTMP + Diphosphate (R11323, EC 3.6.1.-). Catalysed by nucleoside triphosphate pyrophosphatase: KUV85_01445.
Adenosine <=> AMP. ATP + Adenosine <=> ADP + AMP (R00185, EC 2.7.1.20). Catalysed by adenosine kinase: KUV85_03150.
Adenosine <=> Adenine. Adenosine + Orthophosphate <=> Adenine + alpha-D-Ribose 1-phosphate (R01561, EC 2.4.2.1). Catalysed by purine-nucleoside phosphorylase: KUV85_01330; purine-nucleoside/S-methyl-5'-thioadenosine phosphorylase / adenosine deaminase: pgeF.
Xanthine => Xanthosine 5'-phosphate. Xanthosine 5'-phosphate + Diphosphate <=> Xanthine + 5-Phospho-alpha-D-ribose 1-diphosphate (R02142, EC 2.4.2.8). Catalysed by hypoxanthine phosphoribosyltransferase: hpt.
Xanthosine 5'-phosphate => Xanthosine. Xanthosine 5'-phosphate + H2O <=> Xanthosine + Orthophosphate (R02719, EC 3.1.3.5). Catalysed by 5'-nucleotidase / UDP-sugar diphosphatase: KUV85_12455.
Xanthosine <=> Xanthine. Xanthosine + Orthophosphate <=> Xanthine + alpha-D-Ribose 1-phosphate (R02297, EC 2.4.2.1). Catalysed by purine-nucleoside phosphorylase: KUV85_01330.
UTP => UMP. UTP + H2O <=> UMP + Diphosphate (R00662, EC 3.6.1.-). Catalysed by nucleoside triphosphate pyrophosphatase: KUV85_01445.
CTP => CMP. CTP + H2O <=> CMP + Diphosphate (R00515, EC 3.6.1.-). Catalysed by nucleoside triphosphate pyrophosphatase: KUV85_01445.
XTP => Xanthosine 5'-phosphate. XTP + H2O <=> Xanthosine 5'-phosphate + Diphosphate (R02720, EC 3.6.1.66). Catalysed by XTP/dITP diphosphohydrolase: rdgB (KUV85_01005).
dIDP <=> dITP. ATP + dIDP <=> ADP + dITP (R03530, EC 2.7.4.6). Catalysed by nucleoside-diphosphate kinase: ndk.
dITP => 2'-Deoxyinosine 5'-phosphate. dITP + H2O <=> 2'-Deoxyinosine 5'-phosphate + Diphosphate (R03531, EC 3.6.1.66). Catalysed by XTP/dITP diphosphohydrolase: rdgB.
2'-Deoxyinosine 5'-phosphate => Deoxyinosine. 2'-Deoxyinosine 5'-phosphate + H2O <=> Deoxyinosine + Orthophosphate (R12958, EC 3.1.3.5). Catalysed by 5'-nucleotidase / UDP-sugar diphosphatase: KUV85_12455.
Deoxyinosine <=> Hypoxanthine. Deoxyinosine + Orthophosphate <=> Hypoxanthine + 2-Deoxy-D-ribose 1-phosphate (R02748, EC 2.4.2.1). Catalysed by purine-nucleoside phosphorylase: KUV85_01330.
IDP <=> ITP. ATP + IDP <=> ADP + ITP (R00722, EC 2.7.4.6). Catalysed by nucleoside-diphosphate kinase: ndk.
dAMP <=> dADP. ATP + dAMP <=> ADP + dADP (R01547, EC 2.7.4.3). Catalysed by adenylate kinase: KUV85_17440.
dAMP => Deoxyadenosine. dAMP + H2O <=> Deoxyadenosine + Orthophosphate (R02088, EC 3.1.3.5). Catalysed by 5'-nucleotidase / UDP-sugar diphosphatase: KUV85_12455.
Deoxyadenosine => Deoxyinosine. Deoxyadenosine + H2O <=> Deoxyinosine + Ammonia (R02556, EC 3.5.4.4). Catalysed by adenosine deaminase: KUV85_01275, KUV85_16160.
Deoxyadenosine <=> Adenine. Deoxyadenosine + Orthophosphate <=> Adenine + 2-Deoxy-D-ribose 1-phosphate (R02557, EC 2.4.2.1). Catalysed by purine-nucleoside phosphorylase: KUV85_01330.

## Modules complete in this genome
Adenine ribonucleotide biosynthesis, IMP => ADP,ATP (M00049)
Guanine ribonucleotide biosynthesis, IMP => GDP,GTP (M00050)
Pyrimidine ribonucleotide biosynthesis, UMP => UDP/UTP,CDP/CTP (M00052)
